One subsystem of . (ModelSEED/MicrobiomeNotebooks), a genome-scale metabolic model of Dorea longicatena DSM 13814: 3 reactions and 1 gene.
The model file names no subsystems; reactions are grouped by the subsystem or pathway that their identifiers have in BiGG, VMH, KEGG or MetaCyc, so a group may be only a fragment of its pathway.

- H2O + NAD + NH3 ⇌ NADH + 2 H+ + Hydroxylamine in the cytosol. ammonia:NAD+ oxidoreductase (EC 1.7.1.10, 1.7.99.1), encoded by KJIPPC_11040.
- 2 H+ + Carbamate → CO2 + NH3 in the cytosol. carbamate hydro-lyase (EC 3.5.1.110, 4.2.1.104), no gene assigned.
- H2O + CO2 → H+ + H2CO3 in the cytosol. carbonate hydro-lyase (carbon-dioxide-forming) (EC 4.2.1.1), no gene assigned.

Subsystem: Nitrogen metabolism